A KEGG organism pathway
Organism: Bacillus sp. 1NLA3E (Prokaryotes > Bacteria > Bacilli > Bacillus)
Derived from the reference map by orthology, which does not show that the pathway is active here.

Reaction sequence 1:
1. D-Fructose 6-phosphate => D-Glucosamine 6-phosphate. L-Glutamine + D-Fructose 6-phosphate <=> L-Glutamate + D-Glucosamine 6-phosphate (R00768, EC 2.6.1.16). Catalysed by glutamine---fructose-6-phosphate transaminase (isomerizing): B1NLA3E_00800.
2. D-Glucosamine 6-phosphate <=> alpha-D-Glucosamine 1-phosphate. alpha-D-Glucosamine 1-phosphate <=> D-Glucosamine 6-phosphate (R02060, EC 5.4.2.10). Catalysed by phosphoglucosamine mutase: glmM (B1NLA3E_00795).
3. alpha-D-Glucosamine 1-phosphate => N-Acetyl-alpha-D-glucosamine 1-phosphate. Acetyl-CoA + alpha-D-Glucosamine 1-phosphate <=> CoA + N-Acetyl-alpha-D-glucosamine 1-phosphate (R05332, EC 2.3.1.157). Catalysed by bifunctional UDP-N-acetylglucosamine pyrophosphorylase / glucosamine-1-phosphate N-acetyltransferase: glmU (B1NLA3E_00235).
4. N-Acetyl-alpha-D-glucosamine 1-phosphate => UDP-N-acetyl-alpha-D-glucosamine. UTP + N-Acetyl-alpha-D-glucosamine 1-phosphate <=> Diphosphate + UDP-N-acetyl-alpha-D-glucosamine (R00416, EC 2.7.7.23). Catalysed by bifunctional UDP-N-acetylglucosamine pyrophosphorylase / glucosamine-1-phosphate N-acetyltransferase: glmU.
5. UDP-N-acetyl-alpha-D-glucosamine => UDP-N-acetyl-3-(1-carboxyvinyl)-D-glucosamine. Phosphoenolpyruvate + UDP-N-acetyl-alpha-D-glucosamine <=> UDP-N-acetyl-3-(1-carboxyvinyl)-D-glucosamine + Orthophosphate (R00660, EC 2.5.1.7). Catalysed by UDP-N-acetylglucosamine 1-carboxyvinyltransferase: B1NLA3E_21325, B1NLA3E_21600.
6. UDP-N-acetyl-3-(1-carboxyvinyl)-D-glucosamine => UDP-N-acetylmuramate. UDP-N-acetylmuramate + NAD+ <=> UDP-N-acetyl-3-(1-carboxyvinyl)-D-glucosamine + NADH + H+ (R03191, EC 1.3.1.98). Catalysed by UDP-N-acetylmuramate dehydrogenase: murB (B1NLA3E_06115). Alternatively: UDP-N-acetylmuramate + NADP+ <=> UDP-N-acetyl-3-(1-carboxyvinyl)-D-glucosamine + NADPH + H+ (R03192, EC 1.3.1.98). Catalysed by UDP-N-acetylmuramate dehydrogenase: murB.

Reaction sequence 2:
1. alpha-D-Glucose => alpha-D-Glucose 6-phosphate. ATP + alpha-D-Glucose <=> ADP + alpha-D-Glucose 6-phosphate (R01786, EC 2.7.1.2). Catalysed by glucokinase: B1NLA3E_15835.
2. alpha-D-Glucose 6-phosphate <=> D-Glucose 1-phosphate. D-Glucose 1-phosphate <=> alpha-D-Glucose 6-phosphate (R00959, EC 5.4.2.2). Catalysed by phosphoglucomutase: B1NLA3E_03680.
3. D-Glucose 1-phosphate <=> UDP-glucose. UTP + D-Glucose 1-phosphate <=> Diphosphate + UDP-glucose (R00289, EC 2.7.7.9). Catalysed by UTP--glucose-1-phosphate uridylyltransferase: B1NLA3E_04365, B1NLA3E_19995, B1NLA3E_20080, B1NLA3E_20950.

Reaction sequence 3:
1. alpha-D-Galactose => alpha-D-Galactose 1-phosphate. ATP + alpha-D-Galactose <=> ADP + alpha-D-Galactose 1-phosphate (R01092, EC 2.7.1.6). Catalysed by galactokinase: B1NLA3E_20095.
2. alpha-D-Galactose 1-phosphate <=> UDP-alpha-D-galactose. UDP-glucose + alpha-D-Galactose 1-phosphate <=> D-Glucose 1-phosphate + UDP-alpha-D-galactose (R00955, EC 2.7.7.12). Catalysed by UDPglucose--hexose-1-phosphate uridylyltransferase: B1NLA3E_19580.

Reaction sequence 4:
1. UDP-glucose => UDP-glucuronate. UDP-glucose + H2O + 2 NAD+ <=> UDP-glucuronate + 2 NADH + 2 H+ (R00286, EC 1.1.1.22). Catalysed by UDPglucose 6-dehydrogenase: B1NLA3E_08955, B1NLA3E_17990.
2. UDP-glucuronate <=> UDP-D-galacturonate (R01385, EC 5.1.3.6). Catalysed by UDP-glucuronate 4-epimerase: B1NLA3E_05000.

Further reactions:
  UDP-glucuronate => UDP-D-xylose. UDP-glucuronate <=> UDP-D-xylose + CO2 (R01384, EC 4.1.1.35). Catalysed by UDP-glucuronate decarboxylase: B1NLA3E_08950.
  D-Fructose 6-phosphate <=> D-Mannose 6-phosphate. D-Mannose 6-phosphate <=> D-Fructose 6-phosphate (R00772, EC 5.3.1.8). Catalysed by mannose-6-phosphate isomerase: B1NLA3E_20230.
  UDP-glucose <=> UDP-alpha-D-galactose (R00291, EC 5.1.3.2). Catalysed by UDP-glucose 4-epimerase: B1NLA3E_20550.
  Chitin => N-Acetyl-D-glucosamine. Chitin + H2O <=> N-Acetyl-D-glucosamine + Chitin (R01206, EC 3.2.1.14). Catalysed by chitinase: B1NLA3E_02780.
  N-Acetyl-D-glucosamine 6-phosphate => D-Glucosamine 6-phosphate. N-Acetyl-D-glucosamine 6-phosphate + H2O <=> D-Glucosamine 6-phosphate + Acetate (R02059, EC 3.5.1.25). Catalysed by N-acetylglucosamine-6-phosphate deacetylase: B1NLA3E_10315.
  Chitin => Chitobiose. Chitin + H2O <=> Chitobiose + Chitin (R02334, EC 3.2.1.14). Catalysed by chitinase: B1NLA3E_02780.
  alpha-D-Glucose 6-phosphate <=> beta-D-Fructose 6-phosphate (R02740, EC 5.3.1.9). Catalysed by glucose-6-phosphate isomerase: pgi (B1NLA3E_18500).
  alpha-D-Glucose 6-phosphate <=> D-Fructose 6-phosphate (R13199, EC 5.3.1.9). Catalysed by glucose-6-phosphate isomerase: pgi.
  D-Glucose 1-phosphate <=> ADP-glucose. ATP + D-Glucose 1-phosphate <=> Diphosphate + ADP-glucose (R00948, EC 2.7.7.27). Catalysed by glucose-1-phosphate adenylyltransferase: B1NLA3E_11735, glgC (B1NLA3E_11740), B1NLA3E_17880, glgC (B1NLA3E_17885).
  D-Glucose 1-phosphate <=> CDP-glucose. CTP + D-Glucose 1-phosphate <=> Diphosphate + CDP-glucose (R00956, EC 2.7.7.33). Catalysed by glucose-1-phosphate cytidylyltransferase: B1NLA3E_08945.
  D-Glucose 1-phosphate => dTDP-glucose. dTTP + D-Glucose 1-phosphate <=> Diphosphate + dTDP-glucose (R02328, EC 2.7.7.24). Catalysed by glucose-1-phosphate thymidylyltransferase: B1NLA3E_19925.
  D-Fructose => D-Fructose 6-phosphate. ATP + D-Fructose <=> ADP + D-Fructose 6-phosphate (R00760, EC 2.7.1.4). Catalysed by fructokinase: B1NLA3E_20235.
  D-Glucose => alpha-D-Glucose 6-phosphate. Protein N(pi)-phospho-L-histidine + D-Glucose <=> Protein histidine + alpha-D-Glucose 6-phosphate (R02738, EC 2.7.1.199). Catalysed by glucose PTS system EIICBA or EIICB component: B1NLA3E_01530.

The pathway described above: Amino sugar and nucleotide sugar metabolism - Bacillus sp. 1NLA3E
KEGG pathway baci00520
Class: Metabolism > Glycan biosynthesis and metabolism

Modules complete in this genome:
  UDP-Glc biosynthesis, Glc => UDP-Glc (M00549)
  UDP-Gal biosynthesis, Gal => UDP-Gal (M00554)
  UDP-GlcNAc biosynthesis, prokaryotes, Fru-6P => UDP-GlcNAc (M00909)
  UDP-MurNAc biosynthesis, Fru-6P => UDP-MurNAc (M00995)
  UDP-GlcA/GalA biosynthesis, UDP-Glc => UDP-GlcA => UDP-GalA (M00999)
